iML1515_updated (SchubertP/DeleteriousGenes), a genome-scale metabolic model of Escherichia coli str. K-12 substr. MG1655: subsystems with one or two reactions

- ATP + L-Glutamate + TRNA (Glu) => AMP + L-Glutamyl-tRNA(Glu) + Diphosphate in the cytosol. Glutamyl-tRNA synthetase (EC 6.1.1.17, 6.1.1.24), encoded by gltX [b2400].
Subsystem: tRNA Charging